AGORA2 Ralstonia pickettii NBRC 102503: Citric acid cycle
Organism: Ralstonia pickettii NBRC 102503
19 reactions and 20 genes.

- FADH2 + Ubiquinone-8 <=> FAD + Ubiquinol-8 in the cytosol. succinate dehyrdogenase (EC 1.3.99.1), encoded by (RP3_RS21760 and (RP3_RS12175 or RP3_RS21295)) or (RP3_RS20215 or RP3_RS21525) or RP3_RS21765. MetaNetX MNXR84240.
- 3-Carboxy-1-hydroxypropyl-ThPP + lipoamide <=> S-Succinyldihydrolipoamide + Thiamine diphosphate in the cytosol. 3-Carboxy-1-hydroxypropyl-ThPP:lipoamide (EC 1.2.4.2), encoded by RP3_RS02940 or RP3_RS07290. MetaNetX MNXR79613.
- 2-Oxoglutarate + H+ + Thiamine diphosphate => 3-Carboxy-1-hydroxypropyl-ThPP + CO2 in the cytosol. 2-oxoglutarate dehydrogenase (EC 1.2.4.2), encoded by RP3_RS07290 or RP3_RS02940. MetaNetX MNXR70375.
- Citrate <=> cis-Aconitate + H2O in the cytosol. aconitase (half-reaction A, Citrate hydro-lyase) (EC 4.2.1.3), encoded by RP3_RS11420 or (RP3_RS20250 and RP3_RS20250). MetaNetX MNXR443.
- cis-Aconitate + H2O <=> Isocitrate in the cytosol. aconitase (half-reaction B, Isocitrate hydro-lyase) (EC 4.2.1.3), encoded by RP3_RS11420 or (RP3_RS20250 and RP3_RS20250). MetaNetX MNXR30609.
- Isocitrate + NADP+ => 2-Oxoglutarate + CO2 + NADPH in the cytosol. Isocitrate Dehydrogenase (NADP) (EC 1.1.1.42), no gene assigned.
- Isocitrate => glyoxylate + Succinate in the cytosol. Isocitrate lyase (EC 4.1.3.1), encoded by RP3_RS07805 or RP3_RS02480. MetaNetX MNXR31733.
- FAD + Succinate <=> FADH2 + Fumarate in the cytosol. succinate dehydrogenase (EC 1.3.5.2), encoded by (RP3_RS21525 or RP3_RS20215) or RP3_RS21765 or ((RP3_RS21295 or RP3_RS12175) and unknown gene and RP3_RS21760). MetaNetX MNXR82874.
- Fumarate + Menaquinol 8 => Menaquinone 8 + Succinate in the cytosol. fumarate reductase (EC 1.3.99.1), encoded by RP3_RS21760 or (unknown gene and RP3_RS21765 and unknown genes and (RP3_RS20215 or RP3_RS21525) and unknown gene) or ((RP3_RS21295 or RP3_RS12175) and RP3_RS21760). MetaNetX MNXR26704.
- Ubiquinone-8 + Succinate => Fumarate + Ubiquinol-8 in the cytosol. succinate dehydrogenase (irreversible) (EC 1.3.5.2), encoded by RP3_RS21760 or ((RP3_RS20215 or RP3_RS21525) and unknown genes and RP3_RS21765) or ((RP3_RS21295 or RP3_RS12175) and RP3_RS21760). MetaNetX MNXR69008.
- 2-Demethylmenaquinol 8 + Fumarate => 2-Demethylmenaquinone 8 + Succinate in the cytosol. fumarate reductase (EC 1.3.99.1), encoded by RP3_RS21760 or (RP3_RS21765 and unknown genes and (RP3_RS20215 or RP3_RS21525)) or ((RP3_RS21295 or RP3_RS12175) and RP3_RS21760). MetaNetX MNXR69006.
- ATP + CoA + Succinate <=> ADP + phosphate + Succinyl-CoA in the cytosol. succinyl-CoA synthetase (ADP-forming) (EC 6.2.1.5), encoded by RP3_RS19415 and RP3_RS19420. MetaNetX MNXR4958.
- dihydrolipoamide + Succinyl-CoA => S-Succinyldihydrolipoamide + CoA in the cytosol. succinyl-CoA:enzyme N6-(dihydrolipoyl)lysine S-succinyltransferase, irreversible, encoded by RP3_RS07295.
- Fumarate + Ubiquinol-8 => Ubiquinone-8 + Succinate in the cytosol. fumarate reductase (EC 1.3.99.1), no gene assigned.
- Fumarate + H2O <=> L-malate in the cytosol. Fumarase (EC 4.2.1.2), encoded by RP3_RS21085 or RP3_RS06045. Rhea 12463; KEGG R01082; MetaNetX MNXR99705.
- L-malate + NAD+ <=> H+ + NADH + Oxaloacetate in the cytosol. Malate Dehydrogenase (EC 1.1.1.299, 1.1.1.37), encoded by RP3_RS20225. Rhea 21435; KEGG R00342; MetaNetX MNXR101439.
- Acetyl-CoA + H2O + Oxaloacetate => Citrate + CoA + H+ in the cytosol. citrate synthase (EC 2.3.3.1, 2.3.3.16, 2.3.3.3), no gene assigned.
- Citrate => Acetate + Oxaloacetate in the cytosol. Citrate Lyase (EC 4.1.3.6), no gene assigned. Rhea 10763; KEGG R00362; MetaNetX MNXR96731.
- Citrate + CoA + H+ <=> Acetyl-CoA + H2O + Oxaloacetate in the cytosol. Oxaloacetate synthase, reversible (EC 2.3.3.1, 2.3.3.3, 4.1.3.7), encoded by RP3_RS21285 or RP3_RS05615. MetaNetX MNXR1298.